One subsystem of iECs_1301 (pascalaldo/bigg_models_data), a genome-scale metabolic model of an organism or community that the file does not name: 10 reactions and 9 genes.

reaction | equation | compartment | EC | gene rule | PMID
phosphoribosylpyrophosphate synthetase | alpha-D-Ribose 5-phosphate + ATP <-> AMP + 5-Phospho-alpha-D-ribose 1-diphosphate + H+ | cytosol | 2.7.6.1 | ECs1712 | -
ATP phosphoribosyltransferase | 5-Phospho-alpha-D-ribose 1-diphosphate + ATP -> 1-(5-Phosphoribosyl)-ATP + Diphosphate | cytosol | 2.4.2.17 | ECs2820 | -
phosphoribosyl-ATP pyrophosphatase | 1-(5-Phosphoribosyl)-ATP + H2O -> 1-(5-Phosphoribosyl)-AMP + H+ + Diphosphate | cytosol | 3.6.1.31 | ECs2827 | -
phosphoribosyl-AMP cyclohydrolase | 1-(5-Phosphoribosyl)-AMP + H2O -> 1-(5-Phosphoribosyl)-5-[(5-phosphoribosylamino)methylideneamino]imidazole-4-carboxamide | cytosol | 3.5.4.19 | ECs2827 | -
1-(5-phosphoribosyl)-5-[(5-phosphoribosylamino)methylideneamino)imidazole-4-carboxamide isomerase | 1-(5-Phosphoribosyl)-5-[(5-phosphoribosylamino)methylideneamino]imidazole-4-carboxamide <-> 5-[(5-phospho-1-deoxyribulos-1-ylamino)methylideneamino]-1-(5-phosphoribosyl)imidazole-4-carboxamide | cytosol | 5.3.1.16 | ECs2825 | -
Imidazole-glycerol-3-phosphate synthase | L-Glutamine + 5-[(5-phospho-1-deoxyribulos-1-ylamino)methylideneamino]-1-(5-phosphoribosyl)imidazole-4-carboxamide -> L-Glutamate + D-erythro-1-(Imidazol-4-yl)glycerol 3-phosphate + H+ + 5-Amino-1-(5-Phospho-D-ribosyl)imidazole-4-carboxamide | cytosol | 2.4.2.-, 4.1.3.-, 4.3.2. | ECs2824 and ECs2826 | -
imidazoleglycerol-phosphate dehydratase | D-erythro-1-(Imidazol-4-yl)glycerol 3-phosphate -> H2O + 3-(Imidazol-4-yl)-2-oxopropyl phosphate | cytosol | 4.2.1.19 | ECs2823 | -
histidinol-phosphate transaminase | L-Glutamate + 3-(Imidazol-4-yl)-2-oxopropyl phosphate -> L-Histidinol phosphate + 2-Oxoglutarate | cytosol | 2.6.1.9 | ECs2822 | -
histidinol-phosphatase | L-Histidinol phosphate + H2O -> Phosphate + L-Histidinol | cytosol | 3.1.3.15 | ECs2823 | -
histidinol dehydrogenase | 2 Nicotinamide adenine dinucleotide + L-Histidinol + H2O -> 2 Nicotinamide adenine dinucleotide - reduced + L-Histidine + 3 H+ | cytosol | 1.1.1.23 | ECs2821 | -

Genes: ECs2820, ECs2821, ECs2823, ECs2822, ECs2824, ECs2826, ECs2827, ECs2825, ECs1712

Subsystem: Histidine Metabolism